L-methionine degradation I (to L-homocysteine) in Acinetobacter baylyi ADP1
Subsystem of Published model iAbaylyiV4, a genome-scale metabolic model of Acinetobacter baylyi ADP1. It holds 1 reaction and 1 gene.
The model file names no subsystems; reactions are grouped by the subsystem or pathway that their identifiers have in BiGG, VMH, KEGG or MetaCyc, so a group may be only a fragment of its pathway.

reaction | equation | compartment | EC | gene rule | PMID
adenosylhomocysteinase | s-adenosyl-homocysteine + h2o → adenosine + homocysteine | cytosol | - | ahcY | -